Pathway: Thiamine metabolism - Burkholderia pseudomallei MSHR346
KEGG pathway bpr00730
Organism: Burkholderia pseudomallei MSHR346 (Prokaryotes > Bacteria > Betaproteobacteria > Burkholderia)
The steps and any description are KEGG's general ones. This genome's genes are matched to them by orthology.
Class: Metabolism > Metabolism of cofactors and vitamins

## Thiamine salvage pathway, HMP/HET => TMP (module M00899, complete in this genome)
1. 5-(2-Hydroxyethyl)-4-methylthiazole => 4-Methyl-5-(2-phosphooxyethyl)thiazole. ATP + 5-(2-Hydroxyethyl)-4-methylthiazole <=> ADP + 4-Methyl-5-(2-phosphooxyethyl)thiazole (R04448, EC 2.7.1.50). Catalysed by hydroxyethylthiazole kinase: GBP346_B0846.
2. New starting compound: 4-Amino-5-hydroxymethyl-2-methylpyrimidine => 4-Amino-2-methyl-5-(phosphooxymethyl)pyrimidine. ATP + 4-Amino-5-hydroxymethyl-2-methylpyrimidine <=> ADP + 4-Amino-2-methyl-5-(phosphooxymethyl)pyrimidine (R03471, EC 2.7.1.49). Catalysed by hydroxymethylpyrimidine/phosphomethylpyrimidine kinase: thiD_1 (GBP346_A2585), GBP346_A3295, thiD_2 (GBP346_B0804).
3. 4-Amino-2-methyl-5-(phosphooxymethyl)pyrimidine => 4-Amino-5-hydroxymethyl-2-methylpyrimidine diphosphate. ATP + 4-Amino-2-methyl-5-(phosphooxymethyl)pyrimidine <=> ADP + 4-Amino-5-hydroxymethyl-2-methylpyrimidine diphosphate (R04509, EC 2.7.4.7). Catalysed by hydroxymethylpyrimidine/phosphomethylpyrimidine kinase: thiD_1, GBP346_A3295, thiD_2.
4. 4-Amino-5-hydroxymethyl-2-methylpyrimidine diphosphate + 4-Methyl-5-(2-phosphooxyethyl)thiazole => Thiamin monophosphate. 4-Amino-5-hydroxymethyl-2-methylpyrimidine diphosphate + 4-Methyl-5-(2-phosphooxyethyl)thiazole <=> Diphosphate + Thiamin monophosphate (R03223, EC 2.5.1.3). Catalysed by thiamine-phosphate pyrophosphorylase: GBP346_A3863.

## Thiamine biosynthesis, prokaryotes, AIR (+ DXP/glycine) => TMP/TPP (module M00895, partly present)
1. Sulfur-carrier protein => Adenylyl-[sulfur-carrier protein]. Reaction R07459. No gene is listed for this step.
2. Adenylyl-[sulfur-carrier protein] => Thiocarboxy-[sulfur-carrier protein]. Reaction R07461. No gene is listed for this step.
3. New starting compound: Glycine => Iminoglycine. Glycine + Oxygen <=> Iminoglycine + Hydrogen peroxide (R07463, EC 1.4.3.19). Catalysed by glycine oxidase: GBP346_A3866.
4. 1-Deoxy-D-xylulose 5-phosphate + Iminoglycine + Thiocarboxy-[sulfur-carrier protein] => 2-[(2R,5Z)-2-Carboxy-4-methylthiazol-5(2H)-ylidene]ethyl phosphate. 1-Deoxy-D-xylulose 5-phosphate + Iminoglycine + Thiocarboxy-[sulfur-carrier protein] <=> 2-[(2R,5Z)-2-Carboxy-4-methylthiazol-5(2H)-ylidene]ethyl phosphate + Sulfur-carrier protein + 2 H2O (R10247, EC 2.8.1.10). Catalysed by thiazole synthase: thiG (GBP346_A3864).
5. 2-[(2R,5Z)-2-Carboxy-4-methylthiazol-5(2H)-ylidene]ethyl phosphate => 2-(2-Carboxy-4-methylthiazol-5-yl)ethyl phosphate. Reaction R09977. No gene is listed for this step.
6. New starting compound: Aminoimidazole ribotide => 4-Amino-2-methyl-5-(phosphooxymethyl)pyrimidine. Aminoimidazole ribotide + S-Adenosyl-L-methionine <=> 4-Amino-2-methyl-5-(phosphooxymethyl)pyrimidine + 5'-Deoxyadenosine + L-Methionine + Formate + CO (R03472, EC 4.1.99.17). Catalysed by phosphomethylpyrimidine synthase: thiC (GBP346_A1419).
7. 4-Amino-2-methyl-5-(phosphooxymethyl)pyrimidine => 4-Amino-5-hydroxymethyl-2-methylpyrimidine diphosphate. Reaction R04509 (thiD_1, GBP346_A3295, thiD_2), as in step 3 of module M00899.
8. 4-Amino-5-hydroxymethyl-2-methylpyrimidine diphosphate + 2-(2-Carboxy-4-methylthiazol-5-yl)ethyl phosphate => Thiamin monophosphate. 4-Amino-5-hydroxymethyl-2-methylpyrimidine diphosphate + 2-(2-Carboxy-4-methylthiazol-5-yl)ethyl phosphate <=> Thiamin monophosphate + Diphosphate + CO2 (R10712, EC 2.5.1.3). Catalysed by thiamine-phosphate pyrophosphorylase: GBP346_A3863.
9. Thiamin monophosphate => Thiamin diphosphate. ATP + Thiamin monophosphate <=> ADP + Thiamin diphosphate (R00617, EC 2.7.4.16). Catalysed by thiamine-monophosphate kinase: thiL (GBP346_A3621).

## Further reactions
  Thiamin monophosphate => Thiamine. Thiamin monophosphate + H2O <=> Thiamine + Orthophosphate (R02135, EC 3.1.3.1, 3.1.3.100). Catalysed by alkaline phosphatase: GBP346_A0309, GBP346_A0310; ribosome biogenesis GTPase / thiamine phosphate phosphatase: rsgA (GBP346_A3030).
  Thiamin diphosphate => Thiamin monophosphate. Thiamin diphosphate + H2O <=> Thiamin monophosphate + Orthophosphate (R00615, EC 3.6.1.-). Catalysed by ribosome biogenesis GTPase / thiamine phosphate phosphatase: rsgA.
  Thiamin diphosphate => Thiamin triphosphate. Thiamin diphosphate + ADP <=> Thiamin triphosphate + AMP (R11319, EC 2.7.4.3). Catalysed by adenylate kinase: GBP346_A0850.
  Thiamine => 5-(2-Hydroxyethyl)-4-methylthiazole. Thiamine + Pyridine <=> Heteropyrithiamine + 5-(2-Hydroxyethyl)-4-methylthiazole (R02863, EC 2.5.1.2). Catalysed by thiamine pyridinylase: GBP346_B0803.
  D-Glyceraldehyde 3-phosphate + Pyruvate => 1-Deoxy-D-xylulose 5-phosphate. Pyruvate + D-Glyceraldehyde 3-phosphate <=> 1-Deoxy-D-xylulose 5-phosphate + CO2 (R05636, EC 2.2.1.7). Catalysed by 1-deoxy-D-xylulose-5-phosphate synthase: dxs (GBP346_B1830).
  [Enzyme]-cysteine + L-Cysteine => [Enzyme]-S-sulfanylcysteine. [Enzyme]-cysteine + L-Cysteine <=> [Enzyme]-S-sulfanylcysteine + L-Alanine (R07460, EC 2.8.1.7). Catalysed by cysteine desulfurase: iscS (GBP346_A2779), GBP346_B2343.

## Modules complete in this genome
  Thiamine salvage pathway, HMP/HET => TMP (M00899)
